One subsystem of 16bestgem Thalassiosira pseudonana, a genome-scale metabolic model of Thalassiosira pseudonana: 4 reactions and 10 genes.

reaction | equation | compartment | EC | gene rule | PMID
adenosine deaminase | adenosine + H2O + H+ => inosine + ammonium | cytosol | - | (THAPSDRAFT_23048) or (THAPSDRAFT_37724) or (THAPS_23371) or (THAPSDRAFT_34714 and THAPSDRAFT_268551) or (THAPSDRAFT_21439) or (THAPSDRAFT_34714) or (THAPSDRAFT_269763) or (THAPS_42740) | -
probable purine-nucleoside phosphorylase | inosine + phosphate <=> hypoxanthine + α-D-ribose-1-phosphate | cytosol | - | THAPSDRAFT_29547 | -
xanthine phosphoribosyltransferase | hypoxanthine + 5-phospho-α-D-ribose 1-diphosphate => IMP + diphosphate | cytosol | - | THAPSDRAFT_269004 | -
probable purine-nucleoside phosphorylase | adenosine + phosphate <=> adenine + α-D-ribose-1-phosphate | cytosol | - | THAPSDRAFT_29547 | -

Genes: THAPSDRAFT_23048, THAPSDRAFT_37724, THAPS_23371, THAPSDRAFT_34714, THAPSDRAFT_268551, THAPSDRAFT_21439, THAPSDRAFT_269763, THAPS_42740, THAPSDRAFT_29547, THAPSDRAFT_269004

Subsystem: adenine and adenosine salvage III